Riboflavin metabolism in Haemophilus influenzae
Subsystem of 727.972 (emmamglass/PATHGENN), a genome-scale metabolic model of Haemophilus influenzae. It holds 10 reactions and 10 genes.
The model file names no subsystems; reactions are grouped by the subsystem or pathway that their identifiers have in BiGG, VMH, KEGG or MetaCyc, so a group may be only a fragment of its pathway.
The model names genes by KEGG entries, such as tab:CIG75_05160. These are probably homologs, not this organism's own genes.

reaction | equation | compartment | EC | gene rule | PMID
5-amino-6-(5-phosphoribitylamino)uracil phosphatase | 5-Amino-6--5-phosphoribitylaminouracil + H2O → Phosphate + 4--1-D-Ribitylamino-5-aminouracil | cytosol | 3.1.3.-, 3.1.3.104 | tab:CIG75_05160 or fpd:CTM68_09610 | -
5-amino-6-(D-ribitylamino)uracil butanedionetransferase | 4--1-D-Ribitylamino-5-aminouracil + 3-4-dihydroxy-2-butanone4-phosphate → 2 H2O + Phosphate + H+ + 6-7-Dimethyl-8--1-D-ribityllumazine | cytosol | 2.5.1.78 | hit:NTHI1616 | -
6,7-Dimethyl-8-(1-D-ribityl)lumazine:6,7-dimethyl-8-(1-D-ribityl) | 2 6-7-Dimethyl-8--1-D-ribityllumazine + H+ → Riboflavin + 4--1-D-Ribitylamino-5-aminouracil | cytosol | 2.5.1.9 | hiu:HIB_17930 | -
ATP:riboflavin 5'-phosphotransferase | ATP + Riboflavin ⇌ ADP + FMN | cytosol | 2.7.1.26 | sbr:SY1_23010 or hiz:R2866_1418 | -
Fmn Hydrolase | FMN + H2O → Phosphate + H+ + Riboflavin | cytosol | 3.1.3.-, 3.1.3.102, 3.1.3.2 | hip:CGSHiEE_00520 | -
ATP:FMN adenylyltransferase | ATP + FMN → PPi + FAD | cytosol | 2.7.7.2 | sbr:SY1_23010 or hiz:R2866_1418 | -
GTP 7,8-8,9-dihydrolase (diphosphate-forming) | 3 H2O + GTP → 2,5-Diamino-6-(5'-phosphoribosylamino)-4-pyrimidineone + PPi + Formate + 3 H+ | cytosol | 3.5.4.25 | hin:HI0212 | -
2,5-Diamino-6-hydroxy-4-(5-phosphoribosylamino)-pyrimidine 2-aminohydrolase | H2O + H+ + 2,5-Diamino-6-(5'-phosphoribosylamino)-4-pyrimidineone → 5-Amino-6--5-phosphoribosylaminouracil + NH3 | cytosol | 3.5.4.26 | hit:NTHI1115 | -
5-Amino-6-(5-Phosphoribitylamino)Uracil:Nadp+ 1'-Oxidoreductase | NADP + 5-Amino-6--5-phosphoribitylaminouracil ⇌ NADPH + H+ + 5-Amino-6--5-phosphoribosylaminouracil | cytosol | 1.1.1.193 | hit:NTHI1115 | -
3,4-Dihydroxy-2-butanone 4-phosphate synthase | D-Ribulose5-phosphate → 3-4-dihydroxy-2-butanone4-phosphate + Formate + H+ | cytosol | 4.1.99.12 | hix:NTHI723_00846 | -